Pyruvate metabolism in Alloscardovia omnicolens DSM 21503
Subsystem of EMBL GEMs Alloscardovia omnicolens DSM 21503, a genome-scale metabolic model of Alloscardovia omnicolens DSM 21503. It holds 9 reactions and 8 genes.
The model file names no subsystems; reactions are grouped by the subsystem or pathway that their identifiers have in BiGG, VMH, KEGG or MetaCyc, so a group may be only a fragment of its pathway.

- Acetate + ATP <-> Acetyl phosphate + ADP in the cytosol. Acetate kinase (EC 2.7.2.15), encoded by purT or G464_RS0107480.
- Acetyl-CoA + Phosphate <-> Acetyl phosphate + Coenzyme A in the cytosol. Phosphotransacetylase (EC 2.3.1.8), encoded by pta.
- Acetol + H+ + Nicotinamide adenine dinucleotide phosphate - reduced -> (S)-Propane-1,2-diol + Nicotinamide adenine dinucleotide phosphate in the cytosol. Aldose reductase (acetol), no gene assigned.
- Reduced glutathione + D-Lactaldehyde + Nicotinamide adenine dinucleotide <-> H+ + (R)-S-Lactoylglutathione + Nicotinamide adenine dinucleotide - reduced in the cytosol. D-Lactaldehyde NAD+ oxidoreductase (glutathione-formylating), encoded by G464_RS0103420.
- Coenzyme A + Pyruvate -> Acetyl-CoA + Formate in the cytosol. Pyruvate formate lyase (EC 2.3.1.54), encoded by pflB or (pflA and pflB).
- Acetaldehyde + Coenzyme A + Nicotinamide adenine dinucleotide <-> Acetyl-CoA + H+ + Nicotinamide adenine dinucleotide - reduced in the cytosol. Acetaldehyde dehydrogenase (acetylating) (EC 1.2.1.10), encoded by adhE.
- Acetyl-CoA + 2 H+ + 2 Nicotinamide adenine dinucleotide - reduced -> Coenzyme A + Ethanol + 2 Nicotinamide adenine dinucleotide in the cytosol. Acetaldehyde dehydrogenase, encoded by adhE.
- Ethanol + Nicotinamide adenine dinucleotide <-> Acetaldehyde + H+ + Nicotinamide adenine dinucleotide - reduced in the cytosol. Alcohol dehydrogenase (ethanol) (EC 1.1.1.71), encoded by adhP or adhE.
- Acetaldehyde + H+ + Nicotinamide adenine dinucleotide - reduced -> Ethanol + Nicotinamide adenine dinucleotide in the cytosol. Alcohol dehydrogenase  reverse rxn  acetaldehyde   ethanol (EC 1.1.1.71), encoded by adhP.